1496.2747.PATRIC.KEGGprot.bhi (csbl/cdifficile_diet_interactions): Pyruvate metabolism
Organism: an organism or community that the file does not name
9 reactions and 27 genes.
The model file names no subsystems; reactions are grouped by the subsystem or pathway that their identifiers have in BiGG, VMH, KEGG or MetaCyc, so a group may be only a fragment of its pathway.
Identifiers like hals:D7D81_11320 are KEGG genes, often of other species, which seem to stand in for this genome's matching genes.

- (R)-S-Lactoylglutathione + H2O ⇌ GSH + D-Lactate + H+ in the cytosol. Glyoxalase Ii (EC 3.1.2.6), encoded by hals:D7D81_11320 or paej:H70737_11670 or aaq:AOC05_04190 or cno:NT01CX_1846 or mett:CIT01_07950 or cdf:CD630_27420 or haxi:HAALTHF_35130n or asul:DFR86_10350 or ckl:CKL_3322 or cck:Ccar_10345 or vpn:A21D_01442 or roc:HF520_14930.
- (R)-S-Lactoylglutathione ⇌ 2-Oxopropanal + GSH in the cytosol. (R)-S-Lactoylglutathione methylglyoxal-lyase (isomerizing) (EC 4.4.1.5), encoded by efc:EFAU004_01644 or blon:BLIJ_0295 or pdc:CDIF630_03933 or pdu:PDUR_27595 or cdf:CD630_11340.
- NAD + D-Lactate ⇌ NADH + Pyruvate + H+ in the cytosol. D-Lactate Dehydrogenase (EC 1.1.1.28), encoded by cdf:CD630_03940.
- H2O + ATP + Pyruvate → Phosphate + AMP + Phosphoenolpyruvate + 3 H+ in the cytosol. ATP:pyruvate, water phosphotransferase (EC 2.7.9.2), encoded by bsu:BSU35190.
- NTP + Pyruvate ⇌ NDP + Phosphoenolpyruvate + H+ in the cytosol. NTP:pyruvate O2-phosphotransferase (EC 2.7.1.40), encoded by cdf:CD630_33940.
- CoA + Pyruvate ⇌ Acetyl-CoA + Formate in the cytosol. Pyruvate Formate Lyase (EC 2.3.1.54), encoded by cazo:G3A45_10220 or cdf:CD630_07590 or pca:Pcar_1397 or ctae:BGI42_07810.
- ATP + Phosphate + Pyruvate → PPi + AMP + Phosphoenolpyruvate + 2 H+ in the cytosol. Ppdk (EC 2.7.9.1), encoded by cdf:CD630_24100.
- NAD + L-Malate ⇌ NADH + CO2 + Pyruvate in the cytosol. 'malic' enzyme (EC 1.1.1.38, 1.1.1.39), encoded by pdc:CDIF630_01141.
- L-Lactate ⇌ D-Lactate in the cytosol. Lactate Racemase (EC 5.1.2.1), encoded by cdf:CD630_11700.